VITAMIN D METABOLISM in an organism or community that the file does not name
Subsystem of BiGG (Jingyi-Cai/OptME), a genome-scale metabolic model of an organism or community that the file does not name. It holds 15 reactions.
The model file names no subsystems; reactions are grouped by the subsystem or pathway that their identifiers have in BiGG, VMH, KEGG or MetaCyc, so a group may be only a fragment of its pathway.

1. 1-alpha hydroxylation of 25-hydroxy vitamin D (25HVITD3c)
   25-Hydroxyvitamin D3 + H+ + NADPH + O2 -> 1-alpha,25-Dihydroxyvitamin D3 + H2O + NADP+  (cytosol)

2. RE1308 (RE1308C)
   25-Hydroxyvitamin D3 + H+ + NADPH + O2 -> 23S,25-dihydroxyvitamin D3 + H2O + NADP+  (cytosol)

3. RE1309 (RE1309C)
   23S,25-dihydroxyvitamin D3 + H+ + NADH + O2 -> 23S,25,26-trihydroxyvitamin D3 + H2O + NAD+  (cytosol)

4. RE1310 (RE1310C)
   23S,25,26-trihydroxyvitamin D3 + O2 -> 25-hydroxyvitamin D3-26,23-lactol + Hydrogen peroxide  (cytosol)

5. RE1311 (RE1311C)
   25-hydroxyvitamin D3-26,23-lactol + O2 -> 25-hydroxyvitamin D3-26,23-lactone + Hydrogen peroxide  (cytosol)

6. RE2240 (RE2240C), EC 1.14.13.126
   25-Hydroxyvitamin D3 + H+ + NADPH + O2 -> 24R,25-Dihydroxyvitamin D3 + H2O + NADP+  (cytosol)

7. RE2975 (RE2975C)
   24-oxo-1alpha,25-dihydroxyvitamin D3 + H+ + NADPH + O2 -> 24-oxo-1alpha,23,25-trihydroxyvitamin D3 + H2O + NADP+  (cytosol)

8. RE2975 (RE2975M)
   24-oxo-1alpha,25-dihydroxyvitamin D3 + H+ + NADPH + O2 -> 24-oxo-1alpha,23,25-trihydroxyvitamin D3 + H2O + NADP+  (mitochondrion)

9. RE3144 (RE3144C)
   24,25,26,27-tetranor-23-oxo-hydroxyvitamin D3 + NADPH + O2 -> Calcitroic acid (D3) + H2O + NADP+  (cytosol)

10. RE3144 (RE3144M)
   24,25,26,27-tetranor-23-oxo-hydroxyvitamin D3 + NADPH + O2 -> Calcitroic acid (D3) + H2O + NADP+  (mitochondrion)

11. HMR 2114 (HMR_2114)
   Cholesta-5,7-dien-3beta-ol -> Calciol; (+)-Vitamin D3  (cytosol)

12. RE1308 (RE1308M)
   25-Hydroxyvitamin D3 + H+ + NADPH + O2 -> 23S,25-dihydroxyvitamin D3 + H2O + NADP+  (mitochondrion)

13. RE1309 (RE1309M)
   24R,25-Dihydroxyvitamin D3 + H+ + NADH + O2 -> 23S,25,26-trihydroxyvitamin D3 + H2O + NAD+  (mitochondrion)

14. RE1310 (RE1310M)
   23S,25,26-trihydroxyvitamin D3 + O2 -> 25-hydroxyvitamin D3-26,23-lactol + Hydrogen peroxide  (mitochondrion)

15. RE1311 (RE1311M)
   25-hydroxyvitamin D3-26,23-lactol + O2 -> 25-hydroxyvitamin D3-26,23-lactone + Hydrogen peroxide  (mitochondrion)